1241616.6 (emmamglass/PATHGENN): Methane metabolism
Organism: Staphylococcus aureus subsp. aureus DSM 20231
11 reactions and 11 genes.
The model file names no subsystems; reactions are grouped by the subsystem or pathway that their identifiers have in BiGG, VMH, KEGG or MetaCyc, so a group may be only a fragment of its pathway.
Identifiers like sau:SA1915 are KEGG genes, often of other species, which seem to stand in for this genome's matching genes.

1. 5,10-methylenetetrahydromethanopterin:glycine hydroxymethyltransferase (rxn15964_c), EC 2.1.2.-, 2.1.2.1
   H4MPT + L-Serine <-> 5,10-Methylenetetrahydromethanopterin + H2O + Glycine  (cytosol)
   Genes: sau:SA1915

2. Fructose-Bisphosphate Aldolase, Putative (rxn31335_c), EC 4.1.2.13
   Glyceraldehyde3-phosphate + Glycerone-phosphate <-> D-fructose-1,6-bisphosphate  (cytosol)
   Genes: sau:SA1927 or sac:SACOL2622

3. Phosphofructokinase (rxn34257_c), EC 2.7.1.11
   D-fructose-6-phosphate + ATP <-> D-fructose-1,6-bisphosphate + ADP + H+  (cytosol)
   Genes: sah:SaurJH1_1789

4. Fructose-1,6-Bisphosphatase, Putative / D-Fructose-1,6-Bisphosphate 1-Phosphohydrolase, Putative / Fbpase, Putative (rxn31218_c), EC 3.1.3.11
   H2O + D-fructose-1,6-bisphosphate <-> Phosphate + D-fructose-6-phosphate  (cytosol)
   Genes: sac:SACOL2527

5. D-Arabino-Hex-3-Ulose-6-Phosphate Isomerase (rxn03644_c), EC 5.3.1.27
   D-arabino-6-Phospho-hex-3-ulose <-> D-fructose-6-phosphate  (cytosol)
   Genes: sau:SA0529

6. S-FORMYLGLUTATHIONE-HYDROLASE-RXN (rxn38706_c), EC 3.1.2.12
   S-Formylglutathione + H2O <-> GSH + Formate + H+  (cytosol)
   Genes: elo:EC042_0392

7. rxn07849 (rxn07849_c), EC 1.2.99.5
   Formylmethanofuran + H2O <-> Methanofuran + Formate  (cytosol)
   Genes: mhi:Mhar_0798

8. Methylamine:L-glutamate N-methyltransferase (rxn01160_c), EC 2.1.1.21
   Methanamine + L-Glutamate <-> N-Methyl-L-glutamate + NH3  (cytosol)
   Genes: gah:GAH_01669

9. (2S)-Lactyl-2-Diphospho-5'-Guanosine:7,8-Didemethyl-8-Hydroxy-5-Deazariboflavin Lactylphosphotransferase (rxn16235_c), EC 2.7.8.28
   7,8-didemethyl-8-hydroxy-5-deazariboflavin + lactyl-(2)-diphospho-(5')-guanosine -> 10-[(2S,3S,4R)-5-{[(1S)-1-carboxylatoethyl phosphonato]oxy}-2,3,4-trihydroxypentyl]-8-hydroxy- 2,4-dioxo-2H,3H,4H,10H-pyrimido[4,5-b]quinolin-3-ide + H+ + GMP  (cytosol)
   Genes: msi:Msm_0974

10. L-glutamate:coenzyme F420-0 ligase (GDP-forming) (rxn16236_c), EC 6.3.2.31
   L-Glutamate + GTP + 10-[(2S,3S,4R)-5-{[(1S)-1-carboxylatoethyl phosphonato]oxy}-2,3,4-trihydroxypentyl]-8-hydroxy- 2,4-dioxo-2H,3H,4H,10H-pyrimido[4,5-b]quinolin-3-ide -> Coenzyme F420-1 + Phosphate + GDP + H+  (cytosol)
   Genes: sauo:BV401_19200

11. L-glutamate:coenzyme F420-1 ligase (GDP-forming) (rxn16237_c), EC 6.3.2.34
   Coenzyme F420-1 + L-Glutamate + GTP -> Coenzyme F420 + Phosphate + GDP + H+  (cytosol)
   Genes: sauo:BV401_19200

Genes: sah:SaurJH1_1789, sau:SA1915, sau:SA1927, sac:SACOL2622, sac:SACOL2527, sau:SA0529, elo:EC042_0392, gah:GAH_01669, msi:Msm_0974, mhi:Mhar_0798, sauo:BV401_19200